One subsystem of Coproplasma_avistercoris_corn_gapFilled_adapted (ParkinsonLab/Chicken_microbiome), a genome-scale metabolic model of an organism or community that the file does not name: 5 reactions and 3 genes.

1. Isocitrate:NAD+ oxidoreductase (decarboxylating), EC 1.1.1.87, 1.1.1.286
   NAD + Isocitrate => CO2 + 2-Oxoglutarate + NADH  (cytosol)
   Genes: k141_243_439_1539
   KEGG R00709; MetaNetX MNXR100782

2. L-2-Aminoadipate:2-oxoglutarate aminotransferase, EC 2.6.1.39
   2-Oxoglutarate + L-2-Aminoadipate <=> L-Glutamate + 2-Oxoadipate  (cytosol)
   Genes: k141_278_295_1479 or k141_542_6344_5190
   KEGG R01939; MetaNetX MNXR95160

3. (1R,2S)-1-hydroxybutane-1,2,4-tricarboxylate:NAD+ oxidoreductase (decarboxylating), EC 1.1.1.87, 1.1.1.286
   NAD + Homoisocitrate => CO2 + NADH + 2-Oxoadipate  (cytosol)
   Genes: k141_243_439_1539
   KEGG R01934; MetaNetX MNXR107239

4. Isocitrate:NAD+ oxidoreductase (decarboxylating), EC 1.1.1.87, 1.1.1.286
   NAD + D-threo-Isocitric acid => CO2 + 2-Oxoglutarate + NADH  (cytosol)
   Genes: k141_243_439_1539

5. Isocitrate:NAD+ oxidoreductase (decarboxylating), EC 1.1.1.87, 1.1.1.286
   NAD + D-erythro-Isocitric acid => CO2 + 2-Oxoglutarate + NADH  (cytosol)
   Genes: k141_243_439_1539

Genes: k141_243_439_1539, k141_278_295_1479, k141_542_6344_5190

Subsystem: L-lysine biosynthesis V